# Biosynthesis of secondary metabolites - Xanthomonas oryzae pv. oryzae KACC 10331 (part 3 of 3)
KEGG pathway xoo01110
Organism: Xanthomonas oryzae pv. oryzae KACC 10331 (Prokaryotes > Bacteria > other Gammaproteobacteria > Xanthomonas)
Genes are placed on KEGG's reference pathway by orthology. The organism may not use every step.

Further reactions:
* N-Acetyl-L-glutamate 5-semialdehyde <=> N-Acetyl-L-glutamate 5-phosphate. N-Acetyl-L-glutamate 5-semialdehyde + Orthophosphate + NADP+ <=> N-Acetyl-L-glutamate 5-phosphate + NADPH + H+ (R03443, EC 1.2.1.38). Catalysed by N-acetyl-gamma-glutamyl-phosphate reductase: argC (XOO2670).
* S-Adenosylmethioninamine + Putrescine <=> Spermidine. S-Adenosylmethioninamine + Putrescine <=> 5'-Methylthioadenosine + Spermidine (R01920, EC 2.5.1.16). Catalysed by spermidine synthase: speE (XOO0219).
* sn-Glycerol 3-phosphate <=> Glycerone phosphate. sn-Glycerol 3-phosphate + NAD+ <=> Glycerone phosphate + NADH + H+ (R00842, EC 1.1.1.94). Catalysed by glycerol-3-phosphate dehydrogenase (NAD(P)+): gpdA (XOO4198).
* sn-Glycerol 3-phosphate <=> Glycerone phosphate. sn-Glycerol 3-phosphate + NADP+ <=> Glycerone phosphate + NADPH + H+ (R00844, EC 1.1.1.94). Catalysed by glycerol-3-phosphate dehydrogenase (NAD(P)+): gpdA.
* sn-Glycerol 3-phosphate <=> 1-Acyl-sn-glycerol 3-phosphate. sn-Glycerol 3-phosphate + Acyl-CoA <=> 1-Acyl-sn-glycerol 3-phosphate + CoA (R00851, EC 2.3.1.15). Catalysed by glycerol-3-phosphate O-acyltransferase: plsB (XOO0254).
* D-Ribulose 5-phosphate <=> D-Xylulose 5-phosphate (R01529, EC 5.1.3.1). Catalysed by ribulose-phosphate 3-epimerase: rpe (XOO4052).
* 2-Polyprenyl-6-methoxyphenol <=> 2-Polyprenyl-6-methoxy-1,4-benzoquinone. 2-Polyprenyl-6-methoxyphenol + Oxygen <=> 2-Polyprenyl-6-methoxy-1,4-benzoquinone + H2O (R08773, EC 1.14.13.-). Catalysed by 2-octaprenyl-6-methoxyphenol hydroxylase: ubiH.
* 2-Polyprenyl-6-methoxy-1,4-benzoquinone <=> 2-Polyprenyl-3-methyl-6-methoxy-1,4-benzoquinone. 2-Polyprenyl-6-methoxy-1,4-benzoquinone + S-Adenosyl-L-methionine <=> 2-Polyprenyl-3-methyl-6-methoxy-1,4-benzoquinone + S-Adenosyl-L-homocysteine (R08774). Catalysed by demethylmenaquinone methyltransferase / 2-methoxy-6-polyprenyl-1,4-benzoquinol methylase: ubiE.
* 2-Polyprenyl-3-methyl-6-methoxy-1,4-benzoquinone <=> 2-Polyprenyl-3-methyl-5-hydroxy-6-methoxy-1,4-benzoquinone. 2-Polyprenyl-3-methyl-6-methoxy-1,4-benzoquinone + Reduced acceptor + Oxygen <=> 2-Polyprenyl-3-methyl-5-hydroxy-6-methoxy-1,4-benzoquinone + Acceptor + H2O (R08775, EC 1.14.13.-). Catalysed by 3-demethoxyubiquinol 3-hydroxylase: visC; 3-demethoxyubiquinol 3-hydroxylase: CAT5.
* D-Fructose 6-phosphate <=> D-Fructose 1,6-bisphosphate. ATP + D-Fructose 6-phosphate <=> ADP + D-Fructose 1,6-bisphosphate (R00756, EC 2.7.1.11). Catalysed by ATP-dependent phosphofructokinase / diphosphate-dependent phosphofructokinase: pfkA (XOO0962).
* D-Fructose 1,6-bisphosphate <=> Glycerone phosphate + D-Glyceraldehyde 3-phosphate (R01068, EC 4.1.2.13). Catalysed by fructose-bisphosphate aldolase, class I: XOO3412.
* D-Glyceraldehyde 3-phosphate <=> Glycerone phosphate (R01015, EC 5.3.1.1). Catalysed by triosephosphate isomerase (TIM): tpiA (XOO3238).
* D-Glyceraldehyde 3-phosphate <=> 3-Phospho-D-glyceroyl phosphate. D-Glyceraldehyde 3-phosphate + Orthophosphate + NAD+ <=> 3-Phospho-D-glyceroyl phosphate + NADH + H+ (R01061, EC 1.2.1.12). Catalysed by glyceraldehyde 3-phosphate dehydrogenase (phosphorylating): gapA (XOO1203).
* D-Glyceraldehyde 3-phosphate + D-Fructose 6-phosphate <=> D-Erythrose 4-phosphate + D-Xylulose 5-phosphate. D-Fructose 6-phosphate + D-Glyceraldehyde 3-phosphate <=> D-Erythrose 4-phosphate + D-Xylulose 5-phosphate (R01067, EC 2.2.1.1). Catalysed by transketolase: tktA (XOO1176).
* D-Glyceraldehyde 3-phosphate + Sedoheptulose 7-phosphate <=> D-Xylulose 5-phosphate + D-Ribose 5-phosphate. Sedoheptulose 7-phosphate + D-Glyceraldehyde 3-phosphate <=> D-Ribose 5-phosphate + D-Xylulose 5-phosphate (R01641, EC 2.2.1.1). Catalysed by transketolase: tktA.
* D-Ribose 5-phosphate <=> 5-Phospho-alpha-D-ribose 1-diphosphate. ATP + D-Ribose 5-phosphate <=> AMP + 5-Phospho-alpha-D-ribose 1-diphosphate (R01049, EC 2.7.6.1). Catalysed by ribose-phosphate pyrophosphokinase: PrsA (XOO3603).
* D-Ribose 5-phosphate <=> D-Ribulose 5-phosphate (R01056, EC 5.3.1.6). Catalysed by ribose 5-phosphate isomerase A: rpiA (XOO1127); ribose 5-phosphate isomerase B: RpiB (XOO0264).
* D-Glyceraldehyde 3-phosphate + Sedoheptulose 7-phosphate <=> D-Erythrose 4-phosphate + D-Fructose 6-phosphate. Sedoheptulose 7-phosphate + D-Glyceraldehyde 3-phosphate <=> D-Erythrose 4-phosphate + D-Fructose 6-phosphate (R08575, EC 2.2.1.2). Catalysed by transaldolase: talB (XOO3649).
* D-Fructose 6-phosphate <=> D-Fructose 1,6-bisphosphate. D-Fructose 1,6-bisphosphate + H2O <=> D-Fructose 6-phosphate + Orthophosphate (R00762, EC 3.1.3.11). Catalysed by fructose-1,6-bisphosphatase I: cbbFC (XOO0015).
* D-Fructose 6-phosphate <=> D-Fructose 1,6-bisphosphate. Diphosphate + D-Fructose 6-phosphate <=> Orthophosphate + D-Fructose 1,6-bisphosphate (R00764, EC 2.7.1.90). Catalysed by ATP-dependent phosphofructokinase / diphosphate-dependent phosphofructokinase: pfkA.
* L-2-Aminoadipate <=> 2-Oxoadipate. L-2-Aminoadipate + 2-Oxoglutarate <=> 2-Oxoadipate + L-Glutamate (R01939, EC 2.6.1.39). Catalysed by 2-aminoadipate transaminase: avtA.
* 2-Oxoadipate <=> Glutaryl-CoA. 2-Oxoadipate + CoA + NAD+ <=> Glutaryl-CoA + CO2 + NADH + H+ (R01933, EC 1.2.1.-). Catalysed by dihydrolipoyl dehydrogenase: lpdA, ldp; 2-oxoglutarate dehydrogenase E2 component (dihydrolipoamide succinyltransferase): sucB.
* Glutaryl-CoA <=> Crotonoyl-CoA. Glutaryl-CoA + Electron-transferring flavoprotein <=> Crotonoyl-CoA + Reduced electron-transferring flavoprotein + CO2 (R02488, EC 1.3.8.6). Catalysed by glutaryl-CoA dehydrogenase: gcdH (XOO1517).
* Indole <=> L-Tryptophan. L-Serine + Indole <=> L-Tryptophan + H2O (R00674, EC 4.2.1.20). Catalysed by tryptophan synthase alpha chain: trpA; tryptophan synthase beta chain: trpB.
* S-Adenosyl-L-methionine <=> S-Adenosylmethioninamine. S-Adenosyl-L-methionine + H+ <=> S-Adenosylmethioninamine + CO2 (R00178, EC 4.1.1.50). Catalysed by S-adenosylmethionine decarboxylase: speD (XOO4157).
* L-Arginine <=> Urea + L-Ornithine. L-Arginine + H2O <=> L-Ornithine + Urea (R00551, EC 3.5.3.1). Catalysed by arginase: argI (XOO0435).
* L-Arginine <=> Agmatine. L-Arginine <=> Agmatine + CO2 (R00566, EC 4.1.1.19). Catalysed by arginine decarboxylase: speA (XOO0220).
* Prephenate <=> 3-(4-Hydroxyphenyl)pyruvate. Prephenate + NAD+ <=> 3-(4-Hydroxyphenyl)pyruvate + CO2 + NADH + H+ (R01728, EC 1.3.1.12). Catalysed by prephenate dehydrogenase: tyrA (XOO2034).
* Isocitrate <=> 2-Oxoglutarate. Isocitrate + NAD+ <=> 2-Oxoglutarate + CO2 + NADH + H+ (R00709, EC 1.1.1.41). Catalysed by isocitrate dehydrogenase (NAD+): icd (XOO1024).
* Isocitrate <=> Oxalosuccinate. Isocitrate + NADP+ <=> Oxalosuccinate + NADPH + H+ (R01899, EC 1.1.1.42). Catalysed by isocitrate dehydrogenase: icd (XOO4167).
* Oxalosuccinate <=> 2-Oxoglutarate. Oxalosuccinate <=> 2-Oxoglutarate + CO2 (R00268, EC 1.1.1.42). Catalysed by isocitrate dehydrogenase: icd.
* (S)-Malate <=> Fumarate. (S)-Malate <=> Fumarate + H2O (R01082, EC 4.2.1.2). Catalysed by fumarate hydratase, class I: fumB (XOO2336); fumarate hydratase, class II: fumC (XOO2057).
* D-Glucose 1-phosphate <=> alpha-D-Glucose 6-phosphate (R00959, EC 5.4.2.2). Catalysed by phosphomannomutase / phosphoglucomutase: algC, xanA.
* alpha-D-Glucose 6-phosphate <=> beta-D-Glucose 6-phosphate (R02739, EC 5.1.3.15, 5.3.1.9). Catalysed by glucose-6-phosphate 1-epimerase: MltB (XOO0288); glucose-6-phosphate isomerase: pgi (XOO2360).
* beta-D-Glucose 6-phosphate <=> D-Glucono-1,5-lactone 6-phosphate. beta-D-Glucose 6-phosphate + NADP+ <=> D-Glucono-1,5-lactone 6-phosphate + NADPH + H+ (R02736, EC 1.1.1.363, 1.1.1.49). Catalysed by glucose-6-phosphate 1-dehydrogenase: zwf (XOO0467), zwf (XOO2314).
* D-Glucono-1,5-lactone 6-phosphate <=> 6-Phospho-D-gluconate. D-Glucono-1,5-lactone 6-phosphate + H2O <=> 6-Phospho-D-gluconate (R02035, EC 3.1.1.31). Catalysed by 6-phosphogluconolactonase: pgl (XOO2316).
* 6-Phospho-D-gluconate <=> D-Ribulose 5-phosphate. 6-Phospho-D-gluconate + NADP+ <=> D-Ribulose 5-phosphate + CO2 + NADPH + H+ (R01528, EC 1.1.1.44). Catalysed by 6-phosphogluconate dehydrogenase: gndA (XOO3939).
* 6-Phospho-D-gluconate <=> D-Ribulose 5-phosphate. 6-Phospho-D-gluconate + NAD+ <=> D-Ribulose 5-phosphate + CO2 + NADH + H+ (R10221, EC 1.1.1.343). Catalysed by 6-phosphogluconate dehydrogenase: gndA.
* beta-D-Glucose 6-phosphate <=> D-Glucono-1,5-lactone 6-phosphate. beta-D-Glucose 6-phosphate + NAD+ <=> D-Glucono-1,5-lactone 6-phosphate + NADH + H+ (R10907, EC 1.1.1.363). Catalysed by glucose-6-phosphate 1-dehydrogenase: zwf.
* alpha-D-Glucose 6-phosphate <=> beta-D-Fructose 6-phosphate (R02740, EC 5.3.1.9). Catalysed by glucose-6-phosphate isomerase: pgi.
* alpha-D-Glucose 6-phosphate <=> D-Fructose 6-phosphate (R13199, EC 5.3.1.9). Catalysed by glucose-6-phosphate isomerase: pgi.
* D-Glucose 1-phosphate <=> D-Glucose 6-phosphate (R08639, EC 5.4.2.2). Catalysed by phosphomannomutase / phosphoglucomutase: algC, xanA.
* D-Glucose 6-phosphate <=> D-Glucose. ATP + D-Glucose <=> ADP + D-Glucose 6-phosphate (R00299, EC 2.7.1.2). Catalysed by glucokinase: glk (XOO1785), glk (XOO2315).
* D-Glucono-1,5-lactone <=> D-Gluconic acid. D-Glucono-1,5-lactone + H2O <=> D-Gluconic acid (R01519, EC 3.1.1.17). Catalysed by gluconolactonase: gnl (XOO4276).
* D-Gluconic acid <=> 6-Phospho-D-gluconate. ATP + D-Gluconic acid <=> ADP + 6-Phospho-D-gluconate (R01737, EC 2.7.1.12). Catalysed by gluconokinase: idnK (XOO0332).
* D-Glucose 6-phosphate <=> D-Fructose 6-phosphate (R00771, EC 5.3.1.9). Catalysed by glucose-6-phosphate isomerase: pgi.
* 1D-myo-Inositol 3-phosphate <=> myo-Inositol. 1D-myo-Inositol 3-phosphate + H2O <=> myo-Inositol + Orthophosphate (R01187, EC 3.1.3.25). Catalysed by myo-inositol-1(or 4)-monophosphatase: suhB (XOO2711).
* Starch <=> D-Glucose 1-phosphate. Starch + Orthophosphate <=> Amylose + D-Glucose 1-phosphate (R02111, EC 2.4.1.1). Catalysed by 4-alpha-glucanotransferase: malQ (XOO0115).
* alpha,alpha-Trehalose <=> D-Glucose. alpha,alpha-Trehalose + H2O <=> 2 D-Glucose (R00010, EC 3.2.1.28). Catalysed by alpha,alpha-trehalase: treA (XOO4030).
* L-Homoserine <=> O-Succinyl-L-homoserine. Succinyl-CoA + L-Homoserine <=> CoA + O-Succinyl-L-homoserine (R01777, EC 2.3.1.46). Catalysed by homoserine O-acetyltransferase/O-succinyltransferase: metA (XOO1817), met (XOO2093); homoserine O-succinyltransferase/O-acetyltransferase: MetA (XOO1388).
* O-Succinyl-L-homoserine <=> Succinate + L-Cystathionine. O-Succinyl-L-homoserine + L-Cysteine <=> L-Cystathionine + Succinate (R03260, EC 2.5.1.48). Catalysed by cystathionine gamma-synthase: metB (XOO1818).
* Succinate <=> Succinyl-CoA. ATP + Succinate + CoA <=> ADP + Orthophosphate + Succinyl-CoA (R00405, EC 6.2.1.5). Catalysed by succinyl-CoA synthetase alpha subunit: sucD (XOO1594); succinyl-CoA synthetase beta subunit: sucC (XOO1593).
* Succinate <=> Fumarate. Quinone + Succinate <=> Hydroquinone + Fumarate (R02164, EC 1.3.5.1). Catalysed by succinate dehydrogenase flavoprotein subunit: sdhA (XOO2308); succinate dehydrogenase iron-sulfur subunit: sdhB (XOO2307); succinate dehydrogenase cytochrome b subunit: sdhC (XOO2310); succinate dehydrogenase membrane anchor subunit: sdhD (XOO2309).
* L-Threonine <=> Glycine. L-Threonine <=> Glycine + Acetaldehyde (R00751, EC 4.1.2.48). Catalysed by threonine aldolase: GLY1 (XOO4048).
* L-Threonine <=> 2-Oxobutanoate. L-Threonine <=> 2-Oxobutanoate + Ammonia (R00996, EC 4.3.1.19). Catalysed by threonine dehydratase: ilvA.
* Penicillin <=> 6-Aminopenicillanate. Penicillin + H2O <=> Carboxylate + 6-Aminopenicillanate (R02170, EC 3.5.1.11). Catalysed by penicillin G amidase: acyII (XOO1993).
* Penicillin <=> Penicilloic acid. Penicillin + H2O <=> Penicilloic acid (R06363, EC 3.5.2.6). Catalysed by beta-lactamase class A: bla (XOO1370).
* Fe-coproporphyrin III <=> Coproporphyrin III. Fe-coproporphyrin III + 2 H+ <=> Coproporphyrin III + Fe2+ (R11329, EC 4.99.1.9). Catalysed by protoporphyrin/coproporphyrin ferrochelatase: hemH.
* Aminofructose 6-phosphate <=> Iminoerythrose 4-phosphate. Aminofructose 6-phosphate + D-Ribose 5-phosphate <=> Iminoerythrose 4-phosphate + Sedoheptulose 7-phosphate (R06590, EC 2.2.1.1). Catalysed by transketolase: tktA.
* AMP <=> ADP. ATP + AMP <=> 2 ADP (R00127, EC 2.7.4.3). Catalysed by adenylate kinase: adk (XOO0963).
* IMP <=> 1-(5'-Phosphoribosyl)-5-formamido-4-imidazolecarboxamide. IMP + H2O <=> 1-(5'-Phosphoribosyl)-5-formamido-4-imidazolecarboxamide (R01127, EC 3.5.4.10). Catalysed by phosphoribosylaminoimidazolecarboxamide formyltransferase / IMP cyclohydrolase: purH (XOO0539).
* IMP <=> Xanthosine 5'-phosphate. IMP + NAD+ + H2O <=> Xanthosine 5'-phosphate + NADH + H+ (R01130, EC 1.1.1.205). Catalysed by IMP dehydrogenase: guaB (XOO2194).
* Xanthosine 5'-phosphate <=> Xanthine. Xanthosine 5'-phosphate + Diphosphate <=> Xanthine + 5-Phospho-alpha-D-ribose 1-diphosphate (R02142, EC 2.4.2.8). Catalysed by hypoxanthine phosphoribosyltransferase: hpt (XOO1868).
* Xanthosine 5'-phosphate <=> Xanthosine. Xanthosine 5'-phosphate + H2O <=> Xanthosine + Orthophosphate (R02719, EC 3.1.3.5). Catalysed by 5'-nucleotidase: XOO2434, XOO4323; 5'/3'-nucleotidase: surE (XOO2956).
* L-Asparagine <=> L-Aspartate. L-Asparagine + H2O <=> L-Aspartate + Ammonia (R00485, EC 3.5.1.1). Catalysed by L-asparaginase: aspG (XOO3619).
* Sulfate <=> Adenylyl sulfate. ATP + Sulfate <=> Diphosphate + Adenylyl sulfate (R00529, EC 2.7.7.4). Catalysed by bifunctional enzyme CysN/CysC: nodQ (XOO3396); sulfate adenylyltransferase subunit 2: raxP (XOO3397).
* L-Asparagine <=> L-Aspartate. ATP + L-Aspartate + L-Glutamine + H2O <=> AMP + Diphosphate + L-Asparagine + L-Glutamate (R00578, EC 6.3.5.4). Catalysed by asparagine synthase (glutamine-hydrolysing): AsnB (XOO1523), asnB (XOO1990).
* N-Acetylornithine <=> L-Ornithine. N-Acetylornithine + H2O <=> Acetate + L-Ornithine (R00669, EC 3.5.1.16). Catalysed by acetylornithine deacetylase: argE (XOO2673).
* Ethanol <=> Acetaldehyde. Ethanol + NADP+ <=> Acetaldehyde + NADPH + H+ (R00746, EC 1.1.1.2). Catalysed by alcohol dehydrogenase (NADP+): yahK (XOO0280).
* Ethanol <=> Acetaldehyde. Ethanol + NAD+ <=> Acetaldehyde + NADH + H+ (R00754, EC 1.1.1.1). Catalysed by alcohol dehydrogenase: AdhP (XOO1535); S-(hydroxymethyl)glutathione dehydrogenase / alcohol dehydrogenase: AdhC (XOO3867).
* 5-Phosphoribosylamine <=> 5-Phospho-alpha-D-ribose 1-diphosphate. 5-Phosphoribosylamine + Diphosphate + L-Glutamate <=> L-Glutamine + 5-Phospho-alpha-D-ribose 1-diphosphate + H2O (R01072, EC 2.4.2.14). Catalysed by amidophosphoribosyltransferase: purF (XOO3675).
* L-Leucine <=> 4-Methyl-2-oxopentanoate. L-Leucine + H2O + NAD+ <=> 4-Methyl-2-oxopentanoate + Ammonia + NADH + H+ (R01088, EC 1.4.1.9). Catalysed by leucine dehydrogenase: leu.
* L-Leucine <=> 4-Methyl-2-oxopentanoate. L-Leucine + 2-Oxoglutarate <=> 4-Methyl-2-oxopentanoate + L-Glutamate (R01090, EC 2.6.1.42). Catalysed by branched-chain amino acid aminotransferase: ilvE.
* Butanoyl-CoA <=> Crotonoyl-CoA. Butanoyl-CoA + NAD+ <=> Crotonoyl-CoA + NADH + H+ (R01171, EC 1.3.1.44). Catalysed by enoyl-[acyl-carrier protein] reductase / trans-2-enoyl-CoA reductase (NAD+): XOO0027.
* alpha-D-Glucose <=> beta-D-Glucose (R01602, EC 5.1.3.3). Catalysed by aldose 1-epimerase: galM (XOO1318).
* beta-D-Glucose <=> beta-D-Glucose 6-phosphate. ATP + beta-D-Glucose <=> ADP + beta-D-Glucose 6-phosphate (R01600, EC 2.7.1.2). Catalysed by glucokinase: glk.
* Apo-[acyl-carrier protein] <=> Acyl-carrier protein. CoA + Apo-[acyl-carrier protein] <=> Adenosine 3',5'-bisphosphate + Acyl-carrier protein (R01625, EC 2.7.8.7). Catalysed by enterobactin synthetase component D / holo-[acyl-carrier protein] synthase: EntD.
* alpha-D-Glucose <=> alpha-D-Glucose 6-phosphate. ATP + alpha-D-Glucose <=> ADP + alpha-D-Glucose 6-phosphate (R01786, EC 2.7.1.2). Catalysed by glucokinase: glk.
* (S)-3-Hydroxybutanoyl-CoA <=> Acetoacetyl-CoA. (S)-3-Hydroxybutanoyl-CoA + NAD+ <=> Acetoacetyl-CoA + NADH + H+ (R01975, EC 1.1.1.35). Catalysed by 3-hydroxyacyl-CoA dehydrogenase / enoyl-CoA hydratase / 3-hydroxybutyryl-CoA epimerase: fadB (XOO1848).
* N-Acetylornithine <=> N-Acetyl-L-glutamate 5-semialdehyde. N-Acetylornithine + 2-Oxoglutarate <=> N-Acetyl-L-glutamate 5-semialdehyde + L-Glutamate (R02283, EC 2.6.1.11). Catalysed by acetylornithine/N-succinyldiaminopimelate aminotransferase: argD (XOO1219).
* Prunasin <=> Mandelonitrile. Prunasin + H2O <=> Mandelonitrile + D-Glucose (R02558, EC 3.2.1.21). Catalysed by beta-glucosidase: BglX, bglS, celD, bglX.
* Tropine <=> Tropinone. Tropine + NADP+ <=> Tropinone + NADPH + H+ (R02832, EC 1.1.1.206). Catalysed by tropinone reductase I: trn2 (XOO0575).
* Prunasin <=> Amygdalin. Prunasin + D-Glucose <=> Amygdalin + H2O (R02985, EC 3.2.1.21). Catalysed by beta-glucosidase: BglX, bglS, celD, bglX.
* (S)-3-Hydroxybutanoyl-CoA <=> Crotonoyl-CoA. (S)-3-Hydroxybutanoyl-CoA <=> Crotonoyl-CoA + H2O (R03026, EC 4.2.1.150, 4.2.1.17). Catalysed by short-chain-enoyl-CoA hydratase: crt (XOO2452); 3-hydroxyacyl-CoA dehydrogenase / enoyl-CoA hydratase / 3-hydroxybutyryl-CoA epimerase: fadB.
* 5-Phosphoribosylamine <=> 5'-Phosphoribosylglycinamide. ATP + 5-Phosphoribosylamine + Glycine <=> ADP + Orthophosphate + 5'-Phosphoribosylglycinamide (R04144, EC 6.3.4.13). Catalysed by phosphoribosylamine---glycine ligase: purD (XOO0537).
* 5'-Phosphoribosylglycinamide <=> 5'-Phosphoribosyl-N-formylglycinamide. 10-Formyltetrahydrofolate + 5'-Phosphoribosylglycinamide <=> Tetrahydrofolate + 5'-Phosphoribosyl-N-formylglycinamide (R04325, EC 2.1.2.2). Catalysed by phosphoribosylglycinamide formyltransferase 1: purN (XOO1294).
* 5'-Phosphoribosyl-N-formylglycinamide <=> 2-(Formamido)-N1-(5'-phosphoribosyl)acetamidine. ATP + 5'-Phosphoribosyl-N-formylglycinamide + L-Glutamine + H2O <=> ADP + Orthophosphate + 2-(Formamido)-N1-(5'-phosphoribosyl)acetamidine + L-Glutamate (R04463, EC 6.3.5.3). Catalysed by phosphoribosylformylglycinamidine synthase: purL (XOO0841).
* 2-(Formamido)-N1-(5'-phosphoribosyl)acetamidine <=> Aminoimidazole ribotide. ATP + 2-(Formamido)-N1-(5'-phosphoribosyl)acetamidine <=> ADP + Orthophosphate + Aminoimidazole ribotide (R04208, EC 6.3.3.1). Catalysed by phosphoribosylformylglycinamidine cyclo-ligase: purM (XOO1297).
* Aminoimidazole ribotide <=> 5-Carboxyamino-1-(5-phospho-D-ribosyl)imidazole. ATP + Aminoimidazole ribotide + HCO3- <=> ADP + Orthophosphate + 5-Carboxyamino-1-(5-phospho-D-ribosyl)imidazole (R07404, EC 6.3.4.18). Catalysed by 5-(carboxyamino)imidazole ribonucleotide synthase: purK (XOO3209).
* 5-Carboxyamino-1-(5-phospho-D-ribosyl)imidazole <=> 1-(5-Phospho-D-ribosyl)-5-amino-4-imidazolecarboxylate (R07405, EC 5.4.99.18). Catalysed by 5-(carboxyamino)imidazole ribonucleotide mutase: purE (XOO3210).
* 1-(5-Phospho-D-ribosyl)-5-amino-4-imidazolecarboxylate <=> 1-(5'-Phosphoribosyl)-5-amino-4-(N-succinocarboxamide)-imidazole. ATP + 1-(5-Phospho-D-ribosyl)-5-amino-4-imidazolecarboxylate + L-Aspartate <=> ADP + Orthophosphate + 1-(5'-Phosphoribosyl)-5-amino-4-(N-succinocarboxamide)-imidazole (R04591, EC 6.3.2.6). Catalysed by phosphoribosylaminoimidazole-succinocarboxamide synthase: purC (XOO4054).
* 1-(5'-Phosphoribosyl)-5-amino-4-(N-succinocarboxamide)-imidazole <=> 1-(5'-Phosphoribosyl)-5-amino-4-imidazolecarboxamide. 1-(5'-Phosphoribosyl)-5-amino-4-(N-succinocarboxamide)-imidazole <=> Fumarate + 1-(5'-Phosphoribosyl)-5-amino-4-imidazolecarboxamide (R04559, EC 4.3.2.2). Catalysed by adenylosuccinate lyase: purB (XOO2048).
* 1-(5'-Phosphoribosyl)-5-amino-4-imidazolecarboxamide <=> 1-(5'-Phosphoribosyl)-5-formamido-4-imidazolecarboxamide. 10-Formyltetrahydrofolate + 1-(5'-Phosphoribosyl)-5-amino-4-imidazolecarboxamide <=> Tetrahydrofolate + 1-(5'-Phosphoribosyl)-5-formamido-4-imidazolecarboxamide (R04560, EC 2.1.2.3). Catalysed by phosphoribosylaminoimidazolecarboxamide formyltransferase / IMP cyclohydrolase: purH.
* 5'-Phosphoribosylglycinamide <=> 5'-Phosphoribosyl-N-formylglycinamide. Formate + ATP + 5'-Phosphoribosylglycinamide <=> ADP + Orthophosphate + 5'-Phosphoribosyl-N-formylglycinamide (R06974, EC 6.3.1.21). Catalysed by phosphoribosylglycinamide formyltransferase 2: purT (XOO3519).
* (2S,3S)-3-Hydroxy-2-methylbutanoyl-CoA <=> 2-Methylacetoacetyl-CoA. (2S,3S)-3-Hydroxy-2-methylbutanoyl-CoA + NAD+ <=> 2-Methylacetoacetyl-CoA + NADH + H+ (R04203, EC 1.1.1.35). Catalysed by 3-hydroxyacyl-CoA dehydrogenase / enoyl-CoA hydratase / 3-hydroxybutyryl-CoA epimerase: fadB.
* (2S,3S)-3-Hydroxy-2-methylbutanoyl-CoA <=> 2-Methylbut-2-enoyl-CoA. (2S,3S)-3-Hydroxy-2-methylbutanoyl-CoA <=> 2-Methylbut-2-enoyl-CoA + H2O (R04204, EC 4.2.1.17). Catalysed by 3-hydroxyacyl-CoA dehydrogenase / enoyl-CoA hydratase / 3-hydroxybutyryl-CoA epimerase: fadB.
* 2-Octaprenyl-6-methoxy-1,4-benzoquinone <=> 2-Octaprenyl-3-methyl-6-methoxy-1,4-benzoquinone. 2-Octaprenyl-6-methoxy-1,4-benzoquinone + S-Adenosyl-L-methionine <=> 2-Octaprenyl-3-methyl-6-methoxy-1,4-benzoquinone + S-Adenosyl-L-homocysteine (R04990). Catalysed by demethylmenaquinone methyltransferase / 2-methoxy-6-polyprenyl-1,4-benzoquinol methylase: ubiE.
* 2-Octaprenyl-3-methyl-5-hydroxy-6-methoxy-1,4-benzoquinone <=> Ubiquinone-8. 2-Octaprenyl-3-methyl-5-hydroxy-6-methoxy-1,4-benzoquinone + S-Adenosyl-L-methionine <=> Ubiquinone-8 + S-Adenosyl-L-homocysteine (R05614, EC 2.1.1.64). Catalysed by 2-polyprenyl-6-hydroxyphenyl methylase / 3-demethylubiquinone-9 3-methyltransferase: ubiG.
* UDP-glucose <=> D-Glucose 1-phosphate. UTP + D-Glucose 1-phosphate <=> Diphosphate + UDP-glucose (R00289, EC 2.7.7.9). Catalysed by UTP--glucose-1-phosphate uridylyltransferase: galU (XOO2186).
* D-Fructose <=> D-Fructose 6-phosphate. ATP + D-Fructose <=> ADP + D-Fructose 6-phosphate (R00760, EC 2.7.1.4). Catalysed by fructokinase: scrK (XOO2071).
* UDP-glucose <=> alpha,alpha'-Trehalose 6-phosphate. UDP-glucose + alpha-D-Glucose 6-phosphate <=> UDP + alpha,alpha'-Trehalose 6-phosphate (R02737, EC 2.4.1.15). Catalysed by trehalose 6-phosphate synthase: ostA (XOO1601).
* alpha,alpha'-Trehalose 6-phosphate <=> alpha,alpha-Trehalose. alpha,alpha'-Trehalose 6-phosphate + H2O <=> alpha,alpha-Trehalose + Orthophosphate (R02778, EC 3.1.3.12). Catalysed by trehalose 6-phosphate phosphatase: ostB (XOO1603).
* (S)-3-Methyl-2-oxopentanoic acid + Enzyme N6-(lipoyl)lysine <=> [Dihydrolipoyllysine-residue (2-methylpropanoyl)transferase] S-(2-methylbutanoyl)dihydrolipoyllysine + CO2 (R04225, EC 1.2.4.4). Catalysed by 2-oxoisovalerate dehydrogenase E1 component subunit alpha: pdhA (XOO4077); 2-oxoisovalerate dehydrogenase E1 component subunit beta: pdhB (XOO4078), pdhB (XOO4081).
* Enzyme N6-(dihydrolipoyl)lysine + NAD+ <=> Enzyme N6-(lipoyl)lysine + NADH + H+ (R07618, EC 1.8.1.4). Catalysed by dihydrolipoyl dehydrogenase: lpdA, ldp.

Other genes on the map:
* XOO2176: beta-alanine synthetase [K12251; EC 3.5.1.53]

Modules complete in this genome:
* Valine/isoleucine biosynthesis, pyruvate => valine / 2-oxobutanoate => isoleucine (M00019)
* Shikimate pathway, phosphoenolpyruvate + erythrose-4P => chorismate (M00022)
* Tryptophan biosynthesis, chorismate => tryptophan (M00023)
* Phenylalanine biosynthesis, chorismate => phenylpyruvate => phenylalanine (M00024)
* Riboflavin biosynthesis, plants and bacteria, GTP => riboflavin/FMN/FAD (M00125)
* Histidine biosynthesis, PRPP => histidine (M00026)
* Pantothenate biosynthesis, valine/L-aspartate => pantothenate (M00119)
* Threonine biosynthesis, aspartate => homoserine => threonine (M00018)
* Heme biosynthesis, plants and bacteria, glutamate => heme (M00121)
* Leucine biosynthesis, 2-oxoisovalerate => 2-oxoisocaproate (M00432)
* Siroheme biosynthesis, glutamyl-tRNA => siroheme (M00846)
* dTDP-L-Rha biosynthesis, Glc-1P => dTDP-L-Rha (M00793)

Related pathways:
* Glycolysis / Gluconeogenesis; Citrate cycle (TCA cycle); Pentose phosphate pathway; Ascorbate and aldarate metabolism; Ubiquinone and other terpenoid-quinone biosynthesis; Arginine biosynthesis; Purine metabolism; Alanine, aspartate and glutamate metabolism; Glycine, serine and threonine metabolism; Monobactam biosynthesis; Cysteine and methionine metabolism; Valine, leucine and isoleucine degradation; Valine, leucine and isoleucine biosynthesis; Lysine biosynthesis; Penicillin and cephalosporin biosynthesis; Carbapenem biosynthesis; Histidine metabolism; Tryptophan metabolism; Phenylalanine, tyrosine and tryptophan biosynthesis; Novobiocin biosynthesis; Cyanoamino acid metabolism; Starch and sucrose metabolism; Streptomycin biosynthesis; Polyketide sugar unit biosynthesis; Acarbose and validamycin biosynthesis; Glycerophospholipid metabolism; alpha-Linolenic acid metabolism; Glyoxylate and dicarboxylate metabolism; Butanoate metabolism; Riboflavin metabolism; Pantothenate and CoA biosynthesis; Porphyrin metabolism; Terpenoid backbone biosynthesis; Biosynthesis of various alkaloids; Biosynthesis of various plant secondary metabolites
